# Nicotinate and nicotinamide metabolism - Enterobacter ludwigii EN-119
KEGG pathway elg00760
Organism: Enterobacter ludwigii EN-119 (Prokaryotes > Bacteria > Enterobacteria > Enterobacter)
Genes are placed on KEGG's reference pathway by orthology. The organism may not use every step.
Class: Metabolism > Metabolism of cofactors and vitamins

NAD biosynthesis, aspartate => quinolinate => NAD (module M00115, complete in this genome):
1) L-Aspartate => Iminoaspartate. L-Aspartate + Oxygen <=> Iminoaspartate + Hydrogen peroxide (R00481, EC 1.4.3.16). Catalysed by L-aspartate oxidase: BH714_13140. Alternatively: L-Aspartate + NAD+ <=> Iminoaspartate + NADH + H+ (R07410, EC 1.4.1.21). Catalysed by aspartate dehydrogenase: BH714_21140. Alternatively: L-Aspartate + NADP+ <=> Iminoaspartate + NADPH + H+ (R07407, EC 1.4.1.21). Catalysed by aspartate dehydrogenase: BH714_21140.
2) Iminoaspartate => Quinolinate. Quinolinate + 2 H2O + Orthophosphate <=> Iminoaspartate + Glycerone phosphate (R04292, EC 2.5.1.72). Catalysed by quinolinate synthase: BH714_02610.
3) Quinolinate => Nicotinate D-ribonucleotide. Nicotinate D-ribonucleotide + Diphosphate + CO2 <=> Quinolinate + 5-Phospho-alpha-D-ribose 1-diphosphate (R03348, EC 2.4.2.19). Catalysed by nicotinate-nucleotide pyrophosphorylase (carboxylating): BH714_18455.
4) Nicotinate D-ribonucleotide <=> Deamino-NAD+. ATP + Nicotinate D-ribonucleotide <=> Diphosphate + Deamino-NAD+ (R03005, EC 2.7.7.1, 2.7.7.18). Catalysed by nicotinate-nucleotide adenylyltransferase: BH714_02200; HTH-type transcriptional regulator, transcriptional repressor of NAD biosynthesis genes: BH714_17925, BH714_19115.
5) Deamino-NAD+ => NAD+. ATP + Deamino-NAD+ + Ammonia <=> AMP + Diphosphate + NAD+ (R00189, EC 6.3.1.5). Catalysed by NAD+ synthase: BH714_05280.

Further reactions:
- Succinate semialdehyde => Succinate. Succinate semialdehyde + NAD+ + H2O <=> Succinate + NADH + H+ (R00713, EC 1.2.1.16, 1.2.1.24). Catalysed by succinate-semialdehyde dehydrogenase / glutarate-semialdehyde dehydrogenase: BH714_17580, gabD (BH714_19590); succinate-semialdehyde dehydrogenase: BH714_07150.
- Succinate semialdehyde => Succinate. Succinate semialdehyde + NADP+ + H2O <=> Succinate + NADPH + H+ (R00714, EC 1.2.1.16, 1.2.1.79). Catalysed by succinate-semialdehyde dehydrogenase / glutarate-semialdehyde dehydrogenase: BH714_17580, gabD; succinate-semialdehyde dehydrogenase: BH714_07150.
- Nicotinate D-ribonucleotide <=> Nicotinate. Nicotinate D-ribonucleotide + Diphosphate + ADP + Orthophosphate <=> Nicotinate + 5-Phospho-alpha-D-ribose 1-diphosphate + ATP + H2O + H+ (R01724, EC 6.3.4.21). Catalysed by nicotinate phosphoribosyltransferase: BH714_03665.
- Nicotinate D-ribonucleotide => Nicotinate D-ribonucleoside. Nicotinate D-ribonucleotide + H2O <=> Nicotinate D-ribonucleoside + Orthophosphate (R03346, EC 3.1.3.5). Catalysed by 5'-nucleotidase: BH714_02320; 5'/3'-nucleotidase: BH714_21935; 5'-nucleotidase / UDP-sugar diphosphatase: ushA (BH714_01120).
- Nicotinate D-ribonucleoside <=> Nicotinate. Nicotinate D-ribonucleoside + Orthophosphate <=> Nicotinate + alpha-D-Ribose 1-phosphate + H+ (R02295, EC 2.4.2.1). Catalysed by purine-nucleoside phosphorylase: BH714_12365; purine-nucleoside phosphorylase: BH714_17865.
- Deamino-NAD+ => Nicotinate D-ribonucleotide. Deamino-NAD+ + H2O <=> AMP + Nicotinate D-ribonucleotide (R03004, EC 3.6.1.22, 3.6.1.9). Catalysed by NAD+ diphosphatase: nudC (BH714_16285); nucleoside triphosphate diphosphatase: BH714_21825.
- NAD+ => Nicotinamide. NAD+ + H2O <=> Nicotinamide + ADP-ribose (R00102, EC 3.2.2.5). Catalysed by NAD(P)(+) glycohydrolase toxin Tse6: BH714_09110.
- Nicotinamide => Nicotinate. Nicotinamide + H2O <=> Nicotinate + Ammonia (R01268, EC 3.5.1.19). Catalysed by nicotinamidase/pyrazinamidase: BH714_05155.
- NAD+ => Nicotinamide D-ribonucleotide. NAD+ + H2O <=> AMP + Nicotinamide D-ribonucleotide (R00103, EC 3.6.1.22, 3.6.1.9). Catalysed by NAD+ diphosphatase: nudC; nucleoside triphosphate diphosphatase: BH714_21825.
- Nicotinamide D-ribonucleotide <=> NAD+. ATP + Nicotinamide D-ribonucleotide <=> Diphosphate + NAD+ (R00137, EC 2.7.7.1, 2.7.7.18). Catalysed by nicotinate-nucleotide adenylyltransferase: BH714_02200; HTH-type transcriptional regulator, transcriptional repressor of NAD biosynthesis genes: BH714_17925, BH714_19115.
- NAD+ => NADP+. ATP + NAD+ <=> ADP + NADP+ (R00104, EC 2.7.1.23). Catalysed by NAD+ kinase: BH714_22770.
- NAD+ <=> NADP+. NADPH + NAD+ <=> NADP+ + NADH (R00112, EC 1.6.1.1). Catalysed by NAD(P) transhydrogenase: BH714_14515.
- NAD+ => Nicotinamide. NAD+ + Histone N6-acetyl-L-lysine + H2O <=> Nicotinamide + Histone-L-lysine + O-Acetyl-ADP-ribose + H+ (R10633, EC 2.3.1.286). Catalysed by NAD-dependent protein deacetylase/lipoamidase: BH714_04670.
- NAD+ => Nicotinamide. NAD+ + Protein N6-acetyl-L-lysine + H2O <=> Nicotinamide + Protein lysine + O-Acetyl-ADP-ribose + H+ (R10634, EC 2.3.1.286). Catalysed by NAD-dependent protein deacetylase/lipoamidase: BH714_04670.
- NAD+ <=> NADP+. NADPH + NAD+ + H+ <=> NADP+ + NADH + H+ (R13176, EC 7.1.1.1). Catalysed by proton-translocating NAD(P)+ transhydrogenase subunit alpha: BH714_06065; proton-translocating NAD(P)+ transhydrogenase subunit beta: BH714_06070.
- Nicotinamide D-ribonucleotide => Nicotinate D-ribonucleotide. Nicotinamide D-ribonucleotide + H2O <=> Nicotinate D-ribonucleotide + Ammonia (R02322, EC 3.5.1.42). Catalysed by nicotinamide-nucleotide amidase: BH714_22180.
- Nicotinamide D-ribonucleotide => Nicotinamide-beta-riboside. Nicotinamide D-ribonucleotide + H2O <=> Nicotinamide-beta-riboside + Orthophosphate (R02323, EC 3.1.3.5). Catalysed by 5'-nucleotidase: BH714_02320; 5'/3'-nucleotidase: BH714_21935; 5'-nucleotidase / UDP-sugar diphosphatase: ushA.
- Nicotinamide-beta-riboside <=> Nicotinamide. Nicotinamide-beta-riboside + Orthophosphate <=> Nicotinamide + alpha-D-Ribose 1-phosphate (R02294, EC 2.4.2.1). Catalysed by purine-nucleoside phosphorylase: BH714_12365; purine-nucleoside phosphorylase: BH714_17865.
- Nicotinamide-beta-riboside => Nicotinamide D-ribonucleotide. ATP + Nicotinamide-beta-riboside <=> ADP + Nicotinamide D-ribonucleotide (R02324, EC 2.7.1.22). Catalysed by HTH-type transcriptional regulator, transcriptional repressor of NAD biosynthesis genes: BH714_17925, BH714_19115.

Modules complete in this genome:
- NAD biosynthesis, aspartate => quinolinate => NAD (M00115)
